Andres (Talon-Jost/SynCom): sorbitol biosynthesis II
Organism: an organism or community that the file does not name
5 reactions.

1. D-Glucono-1,5-lactone lactonohydrolase (rxn01107_c0), EC 3.1.1.17
   H2O + Gluconolactone => H+ + GLCN  (cytosol)

2. L-Arabinono-1,5-lactone lactonohydrolase (rxn01829_c0), EC 3.1.1.17
   H2O + L-Arabinono-1,5-lactone => H+ + L-Arabinonate  (cytosol)

3. L-Gulono-1,4-lactone lactonohydrolase (rxn02100_c0), EC 3.1.1.17
   H2O + L-Gulonolactone <=> H+ + Gulonate  (cytosol)

4. epsilon-Caprolactone lactonohydrolase (rxn02663_c0), EC 3.1.1.17
   H2O + 2-Oxepanone => H+ + 6-Hydroxyhexanoate  (cytosol)

5. L-Dehydroascorbate lactonohydrolase (rxn03275_c0), EC 3.1.1.17
   H2O + Dehydroascorbate => 2,3-Dioxo-L-gulonate  (cytosol)